Metabolism of xenobiotics by cytochrome P450 in Streptococcus sp. HSISS3
Subsystem of 1316412.3 (emmamglass/Bacterial_Pathogens_GENRE_Database), a genome-scale metabolic model of Streptococcus sp. HSISS3. It holds 21 reactions and 6 genes.
The model file names no subsystems; reactions are grouped by the subsystem or pathway that their identifiers have in BiGG, VMH, KEGG or MetaCyc, so a group may be only a fragment of its pathway.
Gene identifiers with a prefix, such as sar:SAR0971, appear to be sequence matches in KEGG and can belong to other species.

reaction | equation | compartment | EC | gene rule | PMID
glutathione-S-transferase | GSH + 2,3-Epoxyaflatoxin B1 <=> Aflatoxin B1exo-8,9-epoxide-GSH | cytosol | 2.5.1.18 | sar:SAR0971 or sjp:SJA_C1-19860 | -
1,1-Dichloroethylene-Epoxide:Glutathione S-(Chloroepoxyethyl)Transferase [2-(S-Glutathionyl)Acetyl-Chloride-Forming] | 2,2-Dichlorooxirane + GSH <=> 2-(S-Glutathionyl)acetyl chloride + Cl- + H+ | cytosol | 2.5.1.18 | sar:SAR0971 or sjp:SJA_C1-19860 | -
Trichloroethene:Glutathione S-(1,2-Dichlorovinyl)Transferase | TCE + GSH <=> DCVG + H+ + Cl- | cytosol | 2.5.1.18 | sar:SAR0971 or sjp:SJA_C1-19860 | -
2-(S-Glutathionyl)Acetyl-Chloride:Glutathione 2-(S-Glutathionyl)Acetyltransferase | GSH + 2-(S-Glutathionyl)acetyl chloride <=> 2-(S-Glutathionyl)acetyl glutathione + H+ + Cl- | cytosol | 2.5.1.18 | sar:SAR0971 or sjp:SJA_C1-19860 | -
Chloroacetyl-Chloride:Glutathione S-Chloroacetyltransferase | Chloroacetyl chloride + GSH <=> S-(2-Chloroacetyl)glutathione + H+ + Cl- | cytosol | 2.5.1.18 | sar:SAR0971 or sjp:SJA_C1-19860 | -
1-Nitro-5-Hydroxy-6-Glutathionyl-5,6-Dihydronaphthalene Glutathione-Lyase (Epoxide-Forming) | 1-Nitronaphthalene-5,6-oxide + GSH <=> 1-Nitro-5-hydroxy-6-glutathionyl-5,6-dihydronaphthalene | cytosol | 2.5.1.18 | sar:SAR0971 or sjp:SJA_C1-19860 | -
1-Nitro-7-Hydroxy-8-Glutathionyl-7,8-Dihydronaphthalene Glutathione-Lyase (Epoxide-Forming) | 1-Nitronaphthalene-7,8-oxide + GSH <=> 1-Nitro-7-hydroxy-8-glutathionyl-7,8-dihydronaphthalene | cytosol | 2.5.1.18 | sar:SAR0971 or sjp:SJA_C1-19860 | -
2,3-Dihydro-2-S-Glutathionyl-3-Hydroxy Bromobenzene Glutathione-Lyase (Epoxide-Forming) | Bromobenzene-2,3-oxide + GSH <=> 2,3-Dihydro-2-S-glutathionyl-3-hydroxy bromobenzene | cytosol | 2.5.1.18 | sar:SAR0971 or sjp:SJA_C1-19860 | -
7,8-dihydro-7-hydroxy-8-S-glutathionyl-benzo[a]pyrene hydrolase | Benzo[a]pyrene-cis-7,8-dihydrodiol + GSH <=> 7,8-Dihydro-7-hydroxy-8-S-glutathionyl-benzo[a]pyrene + H2O | cytosol | 2.5.1.18 | sar:SAR0971 or sjp:SJA_C1-19860 | -
(1S)-Hydroxy-(2S)-Glutathionyl-1,2-Dihydronaphthalene Glutathione-Lyase (Epoxide-Forming) | (1S,2R)-Naphthalene epoxide + GSH <=> (1S)-Hydroxy-(2S)-glutathionyl-1,2-dihydronaphthalene | cytosol | 2.5.1.18 | sar:SAR0971 or sjp:SJA_C1-19860 | -
S-(2,2-Dichloro-1-Hydroxy)Ethyl-Glutathione 2,2-Dichloroacetaldehyde-Lyase (Glutathione-Forming) | 2,2-Dichloroacetaldehyde + GSH <=> S-(2,2-Dichloro-1-hydroxy)ethyl glutathione | cytosol | 2.5.1.18 | sar:SAR0971 or sjp:SJA_C1-19860 | -
4,5-Dihydro-4-Hydroxy-5-S-Glutathionyl-Benzo[A]Pyrene Glutathione-Lyase (Epoxide-Forming) | Benzo[a]pyrene-4,5-oxide + GSH <=> 4,5-Dihydro-4-hydroxy-5-S-glutathionyl-benzo[a]pyrene | cytosol | 2.5.1.18 | sar:SAR0971 or sjp:SJA_C1-19860 | -
2-Bromoacetaldehyde:Glutathione S-(Formylmethyl)Transferase | 2-Bromoacetaldehyde + GSH <=> HBr + S-(Formylmethyl)glutathione + H+ | cytosol | 2.5.1.18 | sar:SAR0971 or sjp:SJA_C1-19860 | -
1,2-Dibromoethane:Glutathione Ethylenetransferase | 1,2-Dibromoethane + GSH <=> Glutathione episulfonium ion + H+ + 2 HBr | cytosol | 2.5.1.18 | sar:SAR0971 or sjp:SJA_C1-19860 | -
(1R)-Glutathionyl-(2R)-Hydroxy-1,2-Dihydronaphthalene Glutathione-Lyase (Epoxide-Forming) | GSH + (1S,2R)-Naphthalene epoxide <=> (1R)-Glutathionyl-(2R)-hydroxy-1,2-dihydronaphthalene | cytosol | 2.5.1.18 | sar:SAR0971 or sjp:SJA_C1-19860 | -
3,4-Dihydro-3-Hydroxy-4-S-Glutathionyl Bromobenzene Glutathione-Lyase (Epoxide-Forming) | Bromobenzene-3,4-oxide + GSH <=> 3,4-Dihydro-3-hydroxy-4-S-glutathionyl bromobenzene | cytosol | 2.5.1.18 | sar:SAR0971 or sjp:SJA_C1-19860 | -
1-Nitro-5-Glutathionyl-6-Hydroxy-5,6-Dihydronaphthalene Glutathione-Lyase (Epoxide-Forming) | GSH + 1-Nitronaphthalene-5,6-oxide <=> 1-Nitro-5-glutathionyl-6-hydroxy-5,6-dihydronaphthalene | cytosol | 2.5.1.18 | sar:SAR0971 or sjp:SJA_C1-19860 | -
(1R)-Hydroxy-(2R)-Glutathionyl-1,2-Dihydronaphthalene Glutathione-Lyase (Epoxide-Forming) | (1R,2S)-Naphthalene epoxide + GSH <=> (1R)-Hydroxy-(2R)-glutathionyl-1,2-dihydronaphthalene | cytosol | 2.5.1.18 | sar:SAR0971 or sjp:SJA_C1-19860 | -
1-Nitro-7-Glutathionyl-8-Hydroxy-7,8-Dihydronaphthalene Glutathione-Lyase (Epoxide-Forming) | GSH + 1-Nitronaphthalene-7,8-oxide <=> 1-Nitro-7-glutathionyl-8-hydroxy-7,8-dihydronaphthalene | cytosol | 2.5.1.18 | sar:SAR0971 or sjp:SJA_C1-19860 | -
Trichloroethanol:NAD+ oxidoreductase | Chloral hydrate + NADH + H+ <=> Trichloroethanol + H2O + NAD | cytosol | 1.1.1.1 | ene:ENT_01630 or ssah:HSISS4_01053 or ste:STER_0949 | -
1,2-Dihydronaphthalene-1,2-diol dehydrogenase | 1,2-Dihydronaphthalene-1,2-diol + NADP => 1,2-Naphthalenediol + NADPH + H+ | cytosol | 1.3.1.20 | pkb:B4V02_20495 | -